One subsystem of Lactobacillus plantarum strain LZ227 (Tjmoutinho/Lactobacillus), a genome-scale metabolic model of Lactiplantibacillus plantarum: 8 reactions and 6 genes.
The model file names no subsystems; reactions are grouped by the subsystem or pathway that their identifiers have in BiGG, VMH, KEGG or MetaCyc, so a group may be only a fragment of its pathway.

- D-Ribulose5-phosphate => Formate + H+ + 3-4-dihydroxy-2-butanone4-phosphate in the cytosol. D-ribulose 5-phosphate formate-lyase (L-3,4-dihydroxybutan-2-one 4-phosphate-forming) (EC 4.1.99.12), encoded by 1590_._266_._peg_._1267 and 1590_._266_._peg_._1267.
- 4--1-D-Ribitylamino-5-aminouracil + 3-4-dihydroxy-2-butanone4-phosphate <=> 2 H2O + Phosphate + H+ + 6-7-Dimethyl-8--1-D-ribityllumazine in the cytosol. 5-amino-6-(D-ribitylamino)uracil butanedionetransferase (EC 2.5.1.78), encoded by 1590_._266_._peg_._1266.
- H+ + 2 6-7-Dimethyl-8--1-D-ribityllumazine => Riboflavin + 4--1-D-Ribitylamino-5-aminouracil in the cytosol. 6,7-Dimethyl-8-(1-D-ribityl)lumazine:6,7-dimethyl-8-(1-D-ribityl)lumazine 2,3-butanediyltransferase (EC 2.5.1.9), encoded by 1590_._266_._peg_._1268.
- ATP + Riboflavin <=> ADP + FMN + H+ in the cytosol. ATP:riboflavin 5'-phosphotransferase (EC 2.7.1.26), encoded by (1590_._266_._peg_._1763 or 1590_._266_._peg_._758) and (1590_._266_._peg_._1763 or 1590_._266_._peg_._758).
- ATP + FMN => PPi + FAD in the cytosol. ATP:FMN adenylyltransferase (EC 2.7.7.2), encoded by (1590_._266_._peg_._1763 or 1590_._266_._peg_._758) and (1590_._266_._peg_._1763 or 1590_._266_._peg_._758).
- 3 H2O + GTP => PPi + Formate + 3 H+ + 2,5-Diamino-6-(5'-phosphoribosylamino)-4-pyrimidineone in the cytosol. GTP 7,8-8,9-dihydrolase (diphosphate-forming) (EC 3.5.4.25), encoded by 1590_._266_._peg_._1267.
- H2O + H+ + 2,5-Diamino-6-(5'-phosphoribosylamino)-4-pyrimidineone => NH3 + 5-Amino-6--5-phosphoribosylaminouracil in the cytosol. 2,5-Diamino-6-hydroxy-4-(5-phosphoribosylamino)-pyrimidine 2-aminohydrolase (EC 3.5.4.26), encoded by 1590_._266_._peg_._1269 and 1590_._266_._peg_._1269.
- NADP + 5-Amino-6--5-phosphoribitylaminouracil <=> NADPH + H+ + 5-Amino-6--5-phosphoribosylaminouracil in the cytosol. 5-amino-6-(5-phosphoribitylamino)uracil:NADP+ 1'-oxidoreductase (EC 1.1.1.193), encoded by 1590_._266_._peg_._1269 or 1590_._266_._peg_._1269.

Subsystem: Riboflavin metabolism